KBase model GCF_001483865.1: Purine metabolism
Organism: Roseateles depolymerans
58 reactions and 50 genes.
The model file names no subsystems; reactions are grouped by the subsystem or pathway that their identifiers have in BiGG, VMH, KEGG or MetaCyc, so a group may be only a fragment of its pathway.

1. guanosine-3',5'-bis(diphosphate) 3'-diphosphohydrolase, EC 3.1.7.2
   H2O + Guanosine 3',5'-bis(diphosphate) -> PPi + GDP  (cytosol)
   Genes: RD2015_RS18515
   KEGG R00336

2. ATP:AMP phosphotransferase, EC 2.7.4.3
   ATP + AMP + H+ <-> 2 ADP  (cytosol)
   Genes: RD2015_RS16460
   KEGG R00127

3. 1-(5-Phospho-D-ribosyl)-5-amino-4-imidazolecarboxylate carboxy-lyase, EC 4.1.1.21
   H+ + 5'-Phosphoribosyl-4-carboxy-5-aminoimidazole -> CO2 + AIR  (cytosol)
   Genes: (RD2015_RS03130 and RD2015_RS03135) or RD2015_RS03135 or RD2015_RS03130
   KEGG R04209

4. 2-(Formamido)-N1-(5-phosphoribosyl)acetamidine cyclo-ligase (ADP-forming), EC 6.3.3.1
   ATP + 5'-Phosphoribosylformylglycinamidine <-> ADP + Phosphate + H+ + AIR  (cytosol)
   Genes: RD2015_RS18700
   KEGG R04208

5. 2'-Deoxyguanosine 5'-monophosphate phosphohydrolase, EC 3.1.3.5
   H2O + dGMP -> Phosphate + Deoxyguanosine  (cytosol)
   Genes: RD2015_RS14140 and RD2015_RS04660
   KEGG R01968

6. Deoxyguanosine:orthophosphate ribosyltransferase, EC 2.4.2.1, 2.4.2.4
   Phosphate + Deoxyguanosine <-> Guanine + deoxyribose-1-phosphate  (cytosol)
   Genes: RD2015_RS09515
   KEGG R01969

7. guanosine:phosphate alpha-D-ribosyltransferase, EC 2.4.2.1, 2.4.2.15
   Phosphate + Guanosine <-> Guanine + Ribose 1-phosphate  (cytosol)
   Genes: RD2015_RS09515
   KEGG R02147

8. GMP:diphosphate 5-phospho-alpha-D-ribosyltransferase, EC 2.4.2.22, 2.4.2.7, 2.4.2.8
   PRPP + Guanine -> PPi + H+ + GMP  (cytosol)
   Genes: RD2015_RS07460
   KEGG R01229

9. inosine-5'-phosphate:NADP+ oxidoreductase (aminating), EC 1.6.6.8, 1.7.1.7
   NADPH + 2 H+ + GMP -> NADP + NH3 + IMP  (cytosol)
   Genes: RD2015_RS13845
   KEGG R01134

10. IMP:L-aspartate ligase (GDP-forming), EC 6.3.4.4
   GTP + L-Aspartate + IMP -> Phosphate + GDP + 2 H+ + Adenylosuccinate  (cytosol)
   Genes: RD2015_RS07455
   KEGG R01135

11. N6-(1,2-dicarboxyethyl)AMP AMP-lyase (fumarate-forming), EC 4.3.2.2
   Adenylosuccinate <-> AMP + Fumarate  (cytosol)
   Genes: RD2015_RS23010 and RD2015_RS07965
   KEGG R01083

12. 1-(5'-Phosphoribosyl)-5-amino-4-(N-succinocarboxamide)-imidazole AMP-lyase, EC 4.3.2.2
   SAICAR <-> H+ + Fumarate + AICAR  (cytosol)
   Genes: RD2015_RS23010 and RD2015_RS07965
   KEGG R04559

13. 10-Formyltetrahydrofolate:5'-phosphoribosyl-5-amino-4-imidazolecarboxamide formyltransferase, EC 2.1.2.3
   10-Formyltetrahydrofolate + AICAR <-> Tetrahydrofolate + FAICAR  (cytosol)
   Genes: RD2015_RS06145
   KEGG R04560

14. 10-Formyltetrahydrofolate:5'-phosphoribosylglycinamide formyltransferase, EC 2.1.2.2
   10-Formyltetrahydrofolate + GAR <-> H+ + Tetrahydrofolate + N-Formyl-GAR  (cytosol)
   Genes: RD2015_RS15880
   KEGG R04325

15. 5'-Phosphoribosylformylglycinamide:L-glutamine amido-ligase (ADP-forming), EC 6.3.5.3
   H2O + ATP + L-Glutamine + N-Formyl-GAR -> ADP + Phosphate + L-Glutamate + H+ + 5'-Phosphoribosylformylglycinamidine  (cytosol)
   Genes: RD2015_RS13685
   KEGG R04463

16. IMP 1,2-hydrolase (decyclizing), EC 2.1.2.3, 3.5.4.10
   H2O + IMP <-> FAICAR  (cytosol)
   Genes: RD2015_RS06145
   KEGG R01127

17. Inosine 5'-monophosphate phosphohydrolase, EC 3.1.3.5, 3.1.3.99
   H2O + IMP -> Phosphate + Inosine  (cytosol)
   Genes: RD2015_RS14140 and RD2015_RS04660
   KEGG R01126

18. inosine:phosphate alpha-D-ribosyltransferase, EC 2.4.2.1, 2.4.2.15
   Phosphate + Inosine <-> HYXN + Ribose 1-phosphate  (cytosol)
   Genes: RD2015_RS09515
   KEGG R01863

19. hypoxanthine:NAD+ oxidoreductase, EC 1.17.1.4
   H2O + NAD + HYXN <-> NADH + H+ + XAN  (cytosol)
   Genes: (RD2015_RS13500 and RD2015_RS04170) or RD2015_RS19775 or RD2015_RS19770 or RD2015_RS19770
   KEGG R01768

20. xanthine:NAD+ oxidoreductase, EC 1.1.1.204, 1.17.1.4
   H2O + NAD + XAN -> NADH + H+ + Urate  (cytosol)
   Genes: (RD2015_RS13500 and RD2015_RS04170) or (RD2015_RS19775 and RD2015_RS19770)
   KEGG R02103

21. Xanthosine ribohydrolase, EC 3.2.2.1, 3.2.2.8
   H2O + Xanthosine <-> D-Ribose + XAN  (cytosol)
   Genes: RD2015_RS13700
   KEGG R02143

22. Adenosine ribohydrolase, EC 3.2.2.1, 3.2.2.7, 3.2.2.8
   H2O + Adenosine <-> D-Ribose + Adenine  (cytosol)
   Genes: RD2015_RS13700
   KEGG R01245

23. Inosine ribohydrolase, EC 3.2.2.1, 3.2.2.2, 3.2.2.8
   H2O + Inosine <-> D-Ribose + HYXN  (cytosol)
   Genes: RD2015_RS13700
   KEGG R01770

24. Guanosine ribohydrolase, EC 3.2.2.1, 3.2.2.8
   H2O + Guanosine <-> D-Ribose + Guanine  (cytosol)
   Genes: RD2015_RS13700
   KEGG R01677

25. Guanine aminohydrolase, EC 3.5.4.3
   H2O + H+ + Guanine -> NH3 + XAN  (cytosol)
   Genes: RD2015_RS19760
   KEGG R01676

26. XMP:pyrophosphate phosphoribosyltransferase, EC 2.4.2.22, 2.4.2.8
   PRPP + XAN -> PPi + H+ + XMP  (cytosol)
   Genes: RD2015_RS07460
   KEGG R02142

27. Xanthosine-5'-phosphate:L-glutamine amido-ligase (AMP-forming), EC 6.3.5.2
   H2O + ATP + L-Glutamine + XMP -> PPi + AMP + L-Glutamate + 3 H+ + GMP  (cytosol)
   Genes: RD2015_RS16695
   KEGG R01231

28. Guanosine 5'-monophosphate phosphohydrolase, EC 3.1.3.5
   H2O + GMP -> Phosphate + Guanosine  (cytosol)
   Genes: RD2015_RS14140 and RD2015_RS04660
   KEGG R01227

29. ATP:GMP phosphotransferase, EC 2.7.4.8
   ATP + H+ + GMP <-> ADP + GDP  (cytosol)
   Genes: RD2015_RS18505
   KEGG R00332

30. Xanthosine 5'-phosphate phosphohydrolase, EC 3.1.3.5
   H2O + XMP -> Phosphate + Xanthosine  (cytosol)
   Genes: RD2015_RS14140 and RD2015_RS04660
   KEGG R02719

31. Xanthosine:orthophosphate ribosyltransferase, EC 2.4.2.-, 2.4.2.1
   Phosphate + Xanthosine <-> XAN + Ribose 1-phosphate  (cytosol)
   Genes: RD2015_RS09515
   KEGG R02297

32. Adenosine:phosphate alpha-D-ribosyltransferase, EC 2.4.2.1
   Phosphate + Adenosine <-> Adenine + Ribose 1-phosphate  (cytosol)
   Genes: RD2015_RS09515
   KEGG R01561

33. AMP:diphosphate phospho-D-ribosyltransferase, EC 2.4.2.7, 2.4.2.8
   PRPP + Adenine -> PPi + AMP + H+  (cytosol)
   Genes: RD2015_RS24155
   KEGG R00190

34. Deoxyadenosine:orthophosphate ribosyltransferase, EC 2.4.2.1
   Phosphate + Deoxyadenosine <-> Adenine + deoxyribose-1-phosphate  (cytosol)
   Genes: RD2015_RS09515
   KEGG R02557

35. Deoxyinosine:orthophosphate ribosyltransferase, EC 2.4.2.1, 2.4.2.4
   Phosphate + Deoxyinosine <-> HYXN + deoxyribose-1-phosphate  (cytosol)
   Genes: RD2015_RS09515
   KEGG R02748

36. IMP:NAD+ oxidoreductase, EC 1.1.1.205
   H2O + NAD + IMP <-> NADH + H+ + XMP  (cytosol)
   Genes: RD2015_RS16705 and RD2015_RS04470
   KEGG R01130

37. rxn04457
   5-Hydroxy-2-oxo-4-ureido-2,5-dihydro-1H-imidazole-5-carboxylate -> CO2 + (R)-Allantoin  (cytosol)
   KEGG R06605

38. 5-phosphoribosylamine:diphosphate phospho-alpha-D-ribosyltransferase (glutamate-amidating), EC 2.4.2.14
   H2O + L-Glutamine + PRPP -> PPi + L-Glutamate + H+ + 5-Phosphoribosylamine  (cytosol)
   Genes: RD2015_RS11485
   KEGG R01072

39. 5-Phospho-D-ribosylamine:glycine ligase (ADP-forming), EC 6.3.4.13
   ATP + Glycine + 5-Phosphoribosylamine -> ADP + Phosphate + H+ + GAR  (cytosol)
   Genes: RD2015_RS17295
   KEGG R04144

40. ATP:GDP phosphotransferase, EC 2.7.4.6
   ATP + GDP <-> ADP + GTP  (cytosol)
   Genes: RD2015_RS07380
   KEGG R00330

41. Adenosine 5'-monophosphate phosphohydrolase, EC 3.1.3.5
   H2O + AMP -> Phosphate + Adenosine  (cytosol)
   Genes: RD2015_RS14140 and RD2015_RS04660
   KEGG R00183

42. P1,P4-bis(5'-adenosyl)-tetraphosphate nucleotidebisphosphohydrolase, EC 3.6.1.41
   H2O + AppppA -> 2 ADP  (cytosol)
   Genes: RD2015_RS07950
   KEGG R00125

43. ATP:(d)GMP phosphotransferase, EC 2.7.4.12, 2.7.4.8
   ATP + H+ + dGMP <-> ADP + dGDP  (cytosol)
   Genes: RD2015_RS18505
   KEGG R02090

44. ATP:dGDP phosphotransferase, EC 2.7.4.6
   ATP + dGDP <-> ADP + dGTP  (cytosol)
   Genes: RD2015_RS07380
   KEGG R01857

45. 1-(5-Phosphoribosyl)-5-amino-4-carboxyimidazole:L-aspartate ligase (ADP-forming), EC 6.3.2.6
   ATP + L-Aspartate + 5'-Phosphoribosyl-4-carboxy-5-aminoimidazole -> ADP + Phosphate + H+ + SAICAR  (cytosol)
   Genes: RD2015_RS03075
   KEGG R04591

46. ATP:IDP phosphotransferase, EC 2.7.4.6
   ATP + IDP <-> ADP + ITP  (cytosol)
   Genes: RD2015_RS07380
   KEGG R00722

47. ADPribose ribophosphohydrolase, EC 3.6.1.-, 3.6.1.13, 3.6.1.21
   H2O + ADPribose -> AMP + 2 H+ + ribose-5-phosphate  (cytosol)
   Genes: RD2015_RS14905
   KEGG R01054_C00117xC03736

48. 2'-Deoxyadenosine 5'-diphosphate:oxidized-thioredoxin 2'-oxidoreductase, EC 1.17.4.1
   ADP + trdrd -> H2O + dADP + trdox  (cytosol)
   Genes: RD2015_RS20755 or RD2015_RS20760
   KEGG R02017

49. ATP:dAMP phosphotransferase, EC 2.7.4.11, 2.7.4.3
   ATP + H+ + dAMP <-> ADP + dADP  (cytosol)
   Genes: RD2015_RS16460
   KEGG R01547

50. ATP:dADP phosphotransferase, EC 2.7.4.6
   ATP + dADP <-> ADP + dATP  (cytosol)
   Genes: RD2015_RS07380
   KEGG R01137

51. ATP:sulfate adenylyltransferase, EC 2.7.7.4
   ATP + Sulfate <-> PPi + APS  (cytosol)
   Genes: RD2015_RS19515 or RD2015_RS19520
   KEGG R00529

52. ATP:GTP 3'-diphosphotransferase, EC 2.7.6.5
   ATP + GTP <-> AMP + 2 H+ + Guanosine 5'-triphosphate,3'-diphosphate  (cytosol)
   Genes: RD2015_RS16850 or RD2015_RS18515 or RD2015_RS05530
   KEGG R00429

53. ATP diphosphate-lyase (cyclizing; 3',5'-cyclic-AMP-forming), EC 4.6.1.1
   ATP -> PPi + H+ + cAMP  (cytosol)
   Genes: (RD2015_RS07840 and RD2015_RS03535 and RD2015_RS02290) or (RD2015_RS07840 and RD2015_RS03535 and RD2015_RS02290)
   KEGG R00089

54. Urea amidohydrolase, EC 3.5.1.5
   H2O + 2 H+ + Urea -> CO2 + 2 NH3  (cytosol)
   Genes: (RD2015_RS18800 and RD2015_RS18815 and RD2015_RS18805) or (RD2015_RS18785 and RD2015_RS18790 and RD2015_RS18795 and RD2015_RS18875)
   KEGG R00131

55. 2',3'-Cyclic AMP 3'-nucleotidohydrolase, EC 3.1.4.16
   H2O + 2',3'-Cyclic AMP -> H+ + 3'-AMP  (cytosol)
   Genes: RD2015_RS13810
   KEGG R03537

56. 2',3'-Cyclic GMP 3'-nucleotidohydrolase, EC 3.1.4.16
   H2O + 2',3'-Cyclic GMP -> H+ + Gp  (cytosol)
   Genes: RD2015_RS13810
   KEGG R05135

57. 2'-Deoxyadenosine 5'-monophosphate phosphohydrolase, EC 3.1.3.5
   H2O + dAMP -> Phosphate + Deoxyadenosine  (cytosol)
   Genes: RD2015_RS14140 and RD2015_RS04660
   KEGG R02088

58. 2'-Deoxyguanosine 5'-diphosphate:oxidized-thioredoxin 2'-oxidoreductase, EC 1.17.4.1
   GDP + trdrd -> H2O + dGDP + trdox  (cytosol)
   Genes: RD2015_RS20755 or RD2015_RS20760
   KEGG R02019

Genes: RD2015_RS09515, RD2015_RS23010, RD2015_RS07965, RD2015_RS13500, RD2015_RS04170, RD2015_RS19775, RD2015_RS19770, RD2015_RS18515, RD2015_RS13845, RD2015_RS16460, RD2015_RS14140, RD2015_RS04660, RD2015_RS03130, RD2015_RS03135, RD2015_RS16695, RD2015_RS13700, RD2015_RS24155, RD2015_RS11485, RD2015_RS07380, RD2015_RS07455, RD2015_RS07950, RD2015_RS18505, RD2015_RS07460, RD2015_RS03075, RD2015_RS06145, RD2015_RS14905, RD2015_RS17295, RD2015_RS20755, RD2015_RS20760, RD2015_RS19515, RD2015_RS19520, RD2015_RS16850, RD2015_RS05530, RD2015_RS07840, RD2015_RS03535, RD2015_RS02290, RD2015_RS18800, RD2015_RS18815, RD2015_RS18805, RD2015_RS18785, RD2015_RS18790, RD2015_RS18795, RD2015_RS18875, RD2015_RS18700, RD2015_RS13810, RD2015_RS16705, RD2015_RS04470, RD2015_RS13685, RD2015_RS19760, RD2015_RS15880